A KEGG organism pathway
Organism: Pedobacter sp. PACM 27299 (Prokaryotes > Bacteria > Bacteroidota > Pedobacter) (part 6 of 7)
Derived from the reference map by orthology, which does not show that the pathway is active here.

Further reactions:
* D-Fructose 1-phosphate <=> Glycerone phosphate. D-Fructose 1-phosphate <=> Glycerone phosphate + D-Glyceraldehyde (R02568, EC 4.1.2.13). Catalysed by fructose-bisphosphate aldolase, class I: AQ505_08530; fructose-bisphosphate aldolase, class II: AQ505_20930.
* alpha-D-Glucose <=> beta-D-Glucose (R01602, EC 5.1.3.3). Catalysed by aldose 1-epimerase: AQ505_13985, AQ505_20035.
* beta-D-Glucose <=> beta-D-Glucose 6-phosphate. ATP + beta-D-Glucose <=> ADP + beta-D-Glucose 6-phosphate (R01600, EC 2.7.1.2). Catalysed by glucokinase: AQ505_08325.
* beta-D-Glucose <=> beta-D-Glucose 6-phosphate. Polyphosphate + beta-D-Glucose <=> Polyphosphate + beta-D-Glucose 6-phosphate (R02187, EC 2.7.1.63). Catalysed by polyphosphate glucokinase: AQ505_19110.
* alpha-D-Glucose <=> Dextrin. Dextrin + H2O <=> D-Glucose + Dextrin (R01791, EC 3.2.1.3). Catalysed by glucan 1,4-alpha-glucosidase: AQ505_15075.
* CTP <=> CMP. CTP + H2O <=> CMP + Diphosphate (R00515, EC 3.6.1.-). Catalysed by nucleoside triphosphate pyrophosphatase: AQ505_05265.
* CMP <=> Cytidine. CMP + H2O <=> Cytidine + Orthophosphate (R00511, EC 3.1.3.5). Catalysed by 5'-nucleotidase: AQ505_13740, AQ505_14750; 5'/3'-nucleotidase: AQ505_03940.
* Cytidine <=> Uridine. Cytidine + H2O <=> Uridine + Ammonia (R01878, EC 3.5.4.5). Catalysed by cytidine deaminase: AQ505_04180.
* Cytidine <=> Cytosine. Cytidine + Orthophosphate <=> Cytosine + alpha-D-Ribose 1-phosphate (R02296, EC 2.4.2.2). Catalysed by purine/pyrimidine-nucleoside phosphorylase: AQ505_21225.
* CMP <=> Cytidine. ATP + Cytidine <=> ADP + CMP (R00513, EC 2.7.1.48). Catalysed by uridine kinase: AQ505_06910.
* CMP <=> Cytidine. UTP + Cytidine <=> UDP + CMP (R00516). Catalysed by uridine kinase: AQ505_06910.
* CMP <=> Cytidine. GTP + Cytidine <=> GDP + CMP (R00517, EC 2.7.1.48). Catalysed by uridine kinase: AQ505_06910.
* CMP <=> Cytidine. dATP + Cytidine <=> dADP + CMP (R01548). Catalysed by uridine kinase: AQ505_06910.
* CMP <=> Cytidine. dGTP + Cytidine <=> dGDP + CMP (R02091). Catalysed by uridine kinase: AQ505_06910.
* CMP <=> Cytidine. dCTP + Cytidine <=> dCDP + CMP (R02371). Catalysed by uridine kinase: AQ505_06910.
* CMP <=> Cytidine. dUTP + Cytidine <=> dUDP + CMP (R02372). Catalysed by uridine kinase: AQ505_06910.
* CDP <=> CMP. ATP + CMP <=> ADP + CDP (R00512, EC 2.7.4.25). Catalysed by CMP/dCMP kinase: AQ505_21745.
* dCTP <=> dUTP. dCTP + H2O <=> dUTP + Ammonia (R02325, EC 3.5.4.13). Catalysed by dCTP deaminase: AQ505_24940.
* dUMP <=> dCMP. dCMP + H2O <=> dUMP + Ammonia (R01663, EC 3.5.4.12). Catalysed by dCMP deaminase: AQ505_22450.
* L-Serine <=> Dehydroalanine. L-Serine <=> Dehydroalanine + H2O (R00590, EC 4.3.1.17). Catalysed by L-serine dehydratase: AQ505_24910.
* L-Serine <=> L-Cysteine. L-Serine + Hydrogen sulfide <=> L-Cysteine + H2O (R00891, EC 4.2.1.22). Catalysed by cystathionine beta-synthase: AQ505_20835.
* L-Serine <=> 5,10-Methylenetetrahydromethanopterin. L-Serine + 5,6,7,8-Tetrahydromethanopterin <=> 5,10-Methylenetetrahydromethanopterin + Glycine + H2O (R09099, EC 2.1.2.1). Catalysed by glycine hydroxymethyltransferase: glyA.
* Chitin <=> N-Acetyl-D-glucosamine. Chitin + H2O <=> N-Acetyl-D-glucosamine + Chitin (R01206, EC 3.2.1.14). Catalysed by chitinase: AQ505_14650, AQ505_16505.
* N-Acetyl-D-glucosamine <=> N-Acetyl-D-mannosamine (R01207, EC 5.1.3.8). Catalysed by N-acylglucosamine 2-epimerase: AQ505_14390.
* Chitin <=> Chitobiose. Chitin + H2O <=> Chitobiose + Chitin (R02334, EC 3.2.1.14). Catalysed by chitinase: AQ505_14650, AQ505_16505.
* Chitobiose <=> N-Acetyl-D-glucosamine. Chitobiose + H2O <=> 2 N-Acetyl-D-glucosamine (R00022, EC 3.2.1.52). Catalysed by beta-N-acetylhexosaminidase: AQ505_01060; hexosaminidase: AQ505_03280, AQ505_06550, AQ505_06635, AQ505_06775, AQ505_11280, AQ505_11520, AQ505_13190, AQ505_14450, AQ505_15220, AQ505_18315, AQ505_19305, AQ505_21870, AQ505_22350, AQ505_22355.
* Uroporphyrinogen I <=> Coproporphyrinogen I. Uroporphyrinogen I <=> Coproporphyrinogen I + 4 CO2 (R04972, EC 4.1.1.37). Catalysed by uroporphyrinogen decarboxylase: AQ505_04325.
* Protoporphyrin <=> Magnesium protoporphyrin. ATP + Protoporphyrin + Magnesium cation + H2O <=> ADP + Orthophosphate + Magnesium protoporphyrin + 2 H+ (R03877, EC 6.6.1.1). Catalysed by magnesium chelatase subunit I: AQ505_24480.
* Heme <=> Heme O. Heme + H2O + trans,trans-Farnesyl diphosphate <=> Heme O + Diphosphate (R07411, EC 2.5.1.141). Catalysed by heme o synthase: AQ505_24570.
* Heme O <=> Heme A. Heme O + H2O + 2 Acceptor <=> Heme A + 2 Reduced acceptor (R07412, EC 1.17.99.9). Catalysed by heme a synthase: AQ505_24575, AQ505_25630.
* Hydroxyproline <=> L-1-Pyrroline-3-hydroxy-5-carboxylate. Hydroxyproline + NAD+ <=> L-1-Pyrroline-3-hydroxy-5-carboxylate + NADH + H+ (R03291, EC 1.5.1.2). Catalysed by pyrroline-5-carboxylate reductase: AQ505_00930.
* Hydroxyproline <=> L-1-Pyrroline-3-hydroxy-5-carboxylate. Hydroxyproline + NADP+ <=> L-1-Pyrroline-3-hydroxy-5-carboxylate + NADPH + H+ (R03293, EC 1.5.1.2). Catalysed by pyrroline-5-carboxylate reductase: AQ505_00930.
* alpha-D-Ribose 1-phosphate <=> D-Ribose 5-phosphate (R01057, EC 5.4.2.2). Catalysed by phosphoglucomutase: AQ505_17510.
* UMP <=> UTP. UTP + H2O <=> UMP + Diphosphate (R00662, EC 3.6.1.-). Catalysed by nucleoside triphosphate pyrophosphatase: AQ505_05265.
* UMP <=> Uridine. UMP + H2O <=> Uridine + Orthophosphate (R00963, EC 3.1.3.5). Catalysed by 5'-nucleotidase: AQ505_13740, AQ505_14750; 5'/3'-nucleotidase: AQ505_03940.
* UMP <=> Uracil. UMP + Diphosphate <=> Uracil + 5-Phospho-alpha-D-ribose 1-diphosphate (R00966, EC 2.4.2.9). Catalysed by uracil phosphoribosyltransferase: AQ505_01730; pyrimidine operon attenuation protein / uracil phosphoribosyltransferase: AQ505_03475, AQ505_21880.
* UMP <=> Uridine. UTP + Uridine <=> UDP + UMP (R00967). Catalysed by uridine kinase: AQ505_06910.
* UMP <=> Uridine. GTP + Uridine <=> GDP + UMP (R00968, EC 2.7.1.48). Catalysed by uridine kinase: AQ505_06910.
* UMP <=> Uridine. ITP + Uridine <=> IDP + UMP (R00970). Catalysed by uridine kinase: AQ505_06910.
* UMP <=> Uridine. dGTP + Uridine <=> dGDP + UMP (R01880). Catalysed by uridine kinase: AQ505_06910.
* UMP <=> Uridine. dTTP + Uridine <=> dTDP + UMP (R02097). Catalysed by uridine kinase: AQ505_06910.
* UMP <=> Uridine. dCTP + Uridine <=> dCDP + UMP (R02327). Catalysed by uridine kinase: AQ505_06910.
* UMP <=> Uridine. dUTP + Uridine <=> dUDP + UMP (R02332). Catalysed by uridine kinase: AQ505_06910.
* Riboflavin <=> FMN. FMN + H2O <=> Riboflavin + Orthophosphate (R00548, EC 3.1.3.2). Catalysed by tartrate-resistant acid phosphatase type 5: AQ505_11845, AQ505_15510.
* Thiamin diphosphate <=> Thiamin monophosphate. Thiamin diphosphate + H2O <=> Thiamin monophosphate + Orthophosphate (R00615, EC 3.6.1.-). Catalysed by ribosome biogenesis GTPase / thiamine phosphate phosphatase: AQ505_02530.
* Thiamin diphosphate <=> Thiamin triphosphate. Thiamin diphosphate + ADP <=> Thiamin triphosphate + AMP (R11319, EC 2.7.4.3). Catalysed by adenylate kinase: AQ505_04555.
* 1-Phosphatidyl-D-myo-inositol <=> Inositol 1-phosphate. 1-Phosphatidyl-D-myo-inositol + H2O <=> Inositol 1-phosphate + 1,2-Diacyl-sn-glycerol (R03332, EC 3.1.4.3). Catalysed by phospholipase C: AQ505_08380, AQ505_24210.
* Inositol 1-phosphate <=> myo-Inositol. Inositol 1-phosphate + H2O <=> myo-Inositol + Orthophosphate (R01185, EC 3.1.3.25). Catalysed by myo-inositol-1(or 4)-monophosphatase: AQ505_06810.
* myo-Inositol <=> 2,4,6/3,5-Pentahydroxycyclohexanone. myo-Inositol + NAD+ <=> 2,4,6/3,5-Pentahydroxycyclohexanone + NADH + H+ (R01183, EC 1.1.1.18). Catalysed by myo-inositol 2-dehydrogenase / D-chiro-inositol 1-dehydrogenase: AQ505_22155.
* Menaquinone <=> Menaquinol. Menaquinone + H+ + NADH <=> Menaquinol + NAD+ (R02964, EC 1.6.5.2). Catalysed by NAD(P)H dehydrogenase (quinone): AQ505_14490, AQ505_25890; NAD(P)H dehydrogenase (quinone): AQ505_09615, AQ505_17415.
* 2-Polyprenyl-6-methoxy-1,4-benzoquinone <=> 2-Polyprenyl-3-methyl-6-methoxy-1,4-benzoquinone. 2-Polyprenyl-6-methoxy-1,4-benzoquinone + S-Adenosyl-L-methionine <=> 2-Polyprenyl-3-methyl-6-methoxy-1,4-benzoquinone + S-Adenosyl-L-homocysteine (R08774). Catalysed by demethylmenaquinone methyltransferase / 2-methoxy-6-polyprenyl-1,4-benzoquinol methylase: AQ505_22535.
* Links Ubiquinol and Ubiquinone. 2 Ubiquinol + Oxygen + 4 H+ <=> 2 Ubiquinone + 2 H2O + 4 H+ (R11325, EC 7.1.1.7). Catalysed by cytochrome bd ubiquinol oxidase subunit I: AQ505_21080; cytochrome bd ubiquinol oxidase subunit II: AQ505_21075.
* meso-2,6-Diaminoheptanedioate <=> UDP-N-acetylmuramoyl-L-alanyl-gamma-D-glutamyl-meso-2,6-diaminopimelate. ATP + UDP-N-acetylmuramoyl-L-alanyl-D-glutamate + meso-2,6-Diaminoheptanedioate <=> ADP + Orthophosphate + UDP-N-acetylmuramoyl-L-alanyl-gamma-D-glutamyl-meso-2,6-diaminopimelate (R02788, EC 6.3.2.13). Catalysed by UDP-N-acetylmuramoyl-L-alanyl-D-glutamate--2,6-diaminopimelate ligase: AQ505_04665.
* UDP-N-acetylmuramoyl-L-alanyl-gamma-D-glutamyl-meso-2,6-diaminopimelate <=> UDP-N-acetylmuramoyl-L-alanyl-D-glutamyl-6-carboxy-L-lysyl-D-alanyl-D-alanine. ATP + UDP-N-acetylmuramoyl-L-alanyl-gamma-D-glutamyl-meso-2,6-diaminopimelate + D-Alanyl-D-alanine <=> ADP + Orthophosphate + UDP-N-acetylmuramoyl-L-alanyl-D-glutamyl-6-carboxy-L-lysyl-D-alanyl-D-alanine (R04617, EC 6.3.2.10). Catalysed by Alr-MurF fusion protein: AQ505_06150; UDP-N-acetylmuramoyl-tripeptide--D-alanyl-D-alanine ligase: AQ505_00045.
* UDP-N-acetylmuramoyl-L-alanyl-D-glutamyl-6-carboxy-L-lysyl-D-alanyl-D-alanine <=> Undecaprenyl-diphospho-N-acetylmuramoyl-L-alanyl-D-glutamyl-meso-2,6-diaminopimeloyl-D-alanyl-D-alanine. UDP-N-acetylmuramoyl-L-alanyl-D-glutamyl-6-carboxy-L-lysyl-D-alanyl-D-alanine + di-trans,poly-cis-Undecaprenyl phosphate <=> UMP + Undecaprenyl-diphospho-N-acetylmuramoyl-L-alanyl-D-glutamyl-meso-2,6-diaminopimeloyl-D-alanyl-D-alanine (R05630, EC 2.7.8.13). Catalysed by phospho-N-acetylmuramoyl-pentapeptide-transferase: AQ505_04670.
* Undecaprenyl-diphospho-N-acetylmuramoyl-L-alanyl-D-glutamyl-meso-2,6-diaminopimeloyl-D-alanyl-D-alanine <=> Undecaprenyl-diphospho-N-acetylmuramoyl-(N-acetylglucosamine)-L-alanyl-D-glutamyl-meso-2,6-diaminopimeloyl-D-alanyl-D-alanine. Undecaprenyl-diphospho-N-acetylmuramoyl-L-alanyl-D-glutamyl-meso-2,6-diaminopimeloyl-D-alanyl-D-alanine + UDP-N-acetyl-alpha-D-glucosamine <=> Undecaprenyl-diphospho-N-acetylmuramoyl-(N-acetylglucosamine)-L-alanyl-D-glutamyl-meso-2,6-diaminopimeloyl-D-alanyl-D-alanine + UDP (R05032, EC 2.4.1.227). Catalysed by UDP-N-acetylglucosamine--N-acetylmuramyl-(pentapeptide) pyrophosphoryl-undecaprenol N-acetylglucosamine transferase: AQ505_04685.
* Sucrose <=> D-Glucose + D-Fructose. Sucrose + H2O <=> D-Fructose + D-Glucose (R00801, EC 3.2.1.20). Catalysed by alpha-glucosidase: AQ505_04760.
* UDP-glucose <=> alpha,alpha'-Trehalose 6-phosphate. UDP-glucose + alpha-D-Glucose 6-phosphate <=> UDP + alpha,alpha'-Trehalose 6-phosphate (R02737, EC 2.4.1.15). Catalysed by trehalose 6-phosphate synthase/phosphatase: AQ505_09340.
* alpha,alpha'-Trehalose 6-phosphate <=> alpha,alpha-Trehalose. alpha,alpha'-Trehalose 6-phosphate + H2O <=> alpha,alpha-Trehalose + Orthophosphate (R02778, EC 3.1.3.12). Catalysed by trehalose 6-phosphate synthase/phosphatase: AQ505_09340.
* Cellobiose <=> D-Glucose. Cellobiose + H2O <=> 2 D-Glucose (R00306, EC 3.2.1.21). Catalysed by beta-glucosidase: AQ505_03360, AQ505_20120, AQ505_22095, AQ505_23215; beta-glucosidase: AQ505_23380.
* Cellodextrin <=> Cellobiose. Cellodextrin + (n-2) H2O <=> (n-2) D-Glucose + Cellobiose (R02887, EC 3.2.1.21). Catalysed by beta-glucosidase: AQ505_03360, AQ505_20120, AQ505_22095, AQ505_23215; beta-glucosidase: AQ505_23380.
* beta-D-Glucoside <=> D-Glucose. beta-D-Glucoside + H2O <=> D-Glucose + ROH (R03527, EC 3.2.1.21). Catalysed by beta-glucosidase: AQ505_03360, AQ505_20120, AQ505_22095, AQ505_23215; beta-glucosidase: AQ505_23380.
* D-Glucuronolactone <=> D-Glucarate. D-Glucuronolactone + NAD+ + 2 H2O <=> D-Glucarate + NADH + H+ (R02957, EC 1.2.1.3). Catalysed by aldehyde dehydrogenase (NAD+): AQ505_00595, AQ505_18645.
* O-Succinyl-L-homoserine <=> 2-Oxobutanoate. O-Succinyl-L-homoserine + H2O <=> 2-Oxobutanoate + Succinate + Ammonia (R00999, EC 2.5.1.48). Catalysed by cystathionine gamma-synthase: AQ505_09255.
* O-Succinyl-L-homoserine <=> L-Homocysteine. O-Succinyl-L-homoserine + Hydrogen sulfide <=> L-Homocysteine + Succinate (R01288, EC 2.5.1.48, 2.5.1.-). Catalysed by cystathionine gamma-synthase: AQ505_09255; O-succinylhomoserine sulfhydrylase: AQ505_20880.
* (Gal)1 (GlcNAc)3 (LFuc)1 (Man)3 (Asn)1 <=> (Gal)1 (GlcNAc)2 (LFuc)1 (Man)3 (Asn)1. G13057 + H2O <=> N-Acetyl-D-glucosamine + G13058 (R09323, EC 3.2.1.52). Catalysed by hexosaminidase: AQ505_06545.
* Indole-3-acetaldehyde <=> Indole-3-acetate. Indole-3-acetaldehyde + NAD+ + H2O <=> Indole-3-acetate + NADH + H+ (R02678, EC 1.2.1.3). Catalysed by aldehyde dehydrogenase (NAD+): AQ505_00595, AQ505_18645.
* L-Formylkynurenine <=> Formylanthranilate. L-Formylkynurenine + H2O <=> Formylanthranilate + L-Alanine (R03936, EC 3.7.1.3). Catalysed by kynureninase: AQ505_10340.
* Anthranilate <=> L-Kynurenine. L-Kynurenine + H2O <=> Anthranilate + L-Alanine (R00987, EC 3.7.1.3). Catalysed by kynureninase: AQ505_10340.
* 3-Hydroxyanthranilate <=> Cinnavalininate. 2 3-Hydroxyanthranilate + 4 Oxygen <=> Cinnavalininate + 2 Superoxide + 2 Hydrogen peroxide + 2 H+ (R02670, EC 1.11.1.21, 1.11.1.6). Catalysed by catalase: katE (AQ505_10720), AQ505_20335; catalase-peroxidase: AQ505_15535.
* Nicotinate D-ribonucleotide <=> Nicotinate. Nicotinate D-ribonucleotide + Diphosphate + ADP + Orthophosphate <=> Nicotinate + 5-Phospho-alpha-D-ribose 1-diphosphate + ATP + H2O + H+ (R01724, EC 6.3.4.21). Catalysed by nicotinate phosphoribosyltransferase: AQ505_10565.
* Nicotinate D-ribonucleotide <=> Nicotinate D-ribonucleoside. Nicotinate D-ribonucleotide + H2O <=> Nicotinate D-ribonucleoside + Orthophosphate (R03346, EC 3.1.3.5). Catalysed by 5'-nucleotidase: AQ505_13740, AQ505_14750; 5'/3'-nucleotidase: AQ505_03940.
* Nicotinate D-ribonucleoside <=> Nicotinate. Nicotinate D-ribonucleoside + Orthophosphate <=> Nicotinate + alpha-D-Ribose 1-phosphate + H+ (R02295, EC 2.4.2.1). Catalysed by purine-nucleoside phosphorylase: AQ505_23415.
* NAD+ <=> NADP+. ATP + NAD+ <=> ADP + NADP+ (R00104, EC 2.7.1.23). Catalysed by NAD+ kinase: ppnK (AQ505_22505).
* NAD+ <=> Nicotinamide. NAD+ + Histone N6-acetyl-L-lysine + H2O <=> Nicotinamide + Histone-L-lysine + O-Acetyl-ADP-ribose + H+ (R10633, EC 2.3.1.286). Catalysed by NAD-dependent protein deacetylase/lipoamidase: AQ505_10005.
* NAD+ <=> Nicotinamide. NAD+ + Protein N6-acetyl-L-lysine + H2O <=> Nicotinamide + Protein lysine + O-Acetyl-ADP-ribose + H+ (R10634, EC 2.3.1.286). Catalysed by NAD-dependent protein deacetylase/lipoamidase: AQ505_10005.
* dGDP <=> dGTP. dGTP + Pyruvate <=> dGDP + Phosphoenolpyruvate (R01858, EC 2.7.1.40). Catalysed by pyruvate kinase: AQ505_01010.
* dGDP <=> dGMP. ATP + dGMP <=> ADP + dGDP (R02090, EC 2.7.4.8). Catalysed by guanylate kinase: AQ505_00975.
* dCDP <=> dCMP. ATP + dCMP <=> ADP + dCDP (R01665, EC 2.7.4.25). Catalysed by CMP/dCMP kinase: AQ505_21745.
* 4-Methyl-2-oxopentanoate <=> L-Leucine. L-Leucine + H2O + NAD+ <=> 4-Methyl-2-oxopentanoate + Ammonia + NADH + H+ (R01088, EC 1.4.1.9). Catalysed by leucine dehydrogenase: AQ505_21015.
* Links Enzyme N6-(lipoyl)lysine + 4-Methyl-2-oxopentanoate and [Dihydrolipoyllysine-residue (2-methylpropanoyl)transferase] S-(3-methylbutanoyl)dihydrolipoyllysine. 4-Methyl-2-oxopentanoate + Enzyme N6-(lipoyl)lysine <=> [Dihydrolipoyllysine-residue (2-methylpropanoyl)transferase] S-(3-methylbutanoyl)dihydrolipoyllysine + CO2 (R01702, EC 1.2.4.4). Catalysed by 2-oxoisovalerate dehydrogenase E1 component: AQ505_02430.
* (Alginate)n <=> Oligouronide with 4-deoxy-alpha-L-erythro-hex-4-enopyranuronosyl group (R03706, EC 4.2.2.3). Catalysed by poly(beta-D-mannuronate) lyase: AQ505_07330, AQ505_11675.
* L-Alanine <=> Pyruvate. L-Alanine + NAD+ + H2O <=> Pyruvate + Ammonia + NADH + H+ (R00396, EC 1.4.1.1). Catalysed by alanine dehydrogenase: AQ505_00505.
* L-Alanine <=> D-Alanine (R00401, EC 5.1.1.1). Catalysed by Alr-MurF fusion protein: AQ505_06150.
* Indole <=> L-Tryptophan. L-Serine + Indole <=> L-Tryptophan + H2O (R00674, EC 4.2.1.20). Catalysed by tryptophan synthase alpha chain: AQ505_06205; tryptophan synthase beta chain: AQ505_06200.
* Pyridoxal phosphate <=> Pyridoxamine phosphate. Pyridoxamine phosphate + H2O + Oxygen <=> Pyridoxal phosphate + Ammonia + Hydrogen peroxide (R00277, EC 1.4.3.5). Catalysed by pyridoxamine 5'-phosphate oxidase: AQ505_09400.
* D-Gluconic acid <=> D-Glucono-1,5-lactone. D-Glucono-1,5-lactone + H2O <=> D-Gluconic acid (R01519, EC 3.1.1.17). Catalysed by gluconolactonase: AQ505_15275.
* D-Gluconic acid <=> 6-Phospho-D-gluconate. ATP + D-Gluconic acid <=> ADP + 6-Phospho-D-gluconate (R01737, EC 2.7.1.12). Catalysed by gluconokinase: AQ505_25795.
* 2-Dehydro-3-deoxy-D-gluconate <=> (4S)-4,6-Dihydroxy-2,5-dioxohexanoate. 2-Dehydro-3-deoxy-D-gluconate + NAD+ <=> (4S)-4,6-Dihydroxy-2,5-dioxohexanoate + NADH + H+ (R01542, EC 1.1.1.127). Catalysed by 2-dehydro-3-deoxy-D-gluconate 5-dehydrogenase: AQ505_06765.
* O-Phospho-L-serine <=> L-Cysteine. O-Phospho-L-serine + Hydrogen sulfide <=> L-Cysteine + Orthophosphate (R07274, EC 2.5.1.47). Catalysed by cysteine synthase: AQ505_14600.
* Tryptamine <=> Indole-3-acetaldehyde. Tryptamine + H2O + Oxygen <=> Indole-3-acetaldehyde + Ammonia + Hydrogen peroxide (R02173, EC 1.4.3.4). Catalysed by monoamine oxidase: AQ505_06010.
* Thymine <=> Thymidine. Thymidine + Orthophosphate <=> Thymine + 2-Deoxy-D-ribose 1-phosphate (R01570, EC 2.4.2.2). Catalysed by purine/pyrimidine-nucleoside phosphorylase: AQ505_21225.
* Thymidine <=> dTMP. ATP + Thymidine <=> ADP + dTMP (R01567, EC 2.7.1.21). Catalysed by thymidine kinase: AQ505_22940.
* dTTP <=> dTMP. dTTP + H2O <=> dTMP + Diphosphate (R11323, EC 3.6.1.-). Catalysed by nucleoside triphosphate pyrophosphatase: AQ505_05265.
* Thymidine <=> dTMP. dTMP + H2O <=> Thymidine + Orthophosphate (R01569, EC 3.1.3.5). Catalysed by 5'-nucleotidase: AQ505_13740, AQ505_14750; 5'/3'-nucleotidase: AQ505_03940.
* 7,8-Diaminononanoate <=> 8-Amino-7-(carboxyamino)nonanoate. 7,8-Diaminononanoate + CO2 <=> 8-Amino-7-(carboxyamino)nonanoate (R12933, EC 6.3.3.3). Catalysed by dethiobiotin synthetase: AQ505_09750.
* 3-Hydroxypimeloyl-CoA <=> 3-Oxopimeloyl-CoA. 3-Hydroxypimeloyl-CoA + NAD+ <=> 3-Oxopimeloyl-CoA + NADH + H+ (R05305, EC 1.1.1.35). Catalysed by 3-hydroxyacyl-CoA dehydrogenase: AQ505_02885.
* 3-Oxopimeloyl-CoA <=> Glutaryl-CoA. 3-Oxopimeloyl-CoA + CoA <=> Glutaryl-CoA + Acetyl-CoA (R05586, EC 2.3.1.16). Catalysed by acetyl-CoA acyltransferase: AQ505_02890.
* Biotin <=> Biotinyl-5'-AMP. ATP + Biotin <=> Diphosphate + Biotinyl-5'-AMP (R01074, EC 6.3.4.15). Catalysed by BirA family transcriptional regulator, biotin operon repressor / biotin---[acetyl-CoA-carboxylase] ligase: AQ505_00300.
* Biotinyl-5'-AMP <=> Holo-[carboxylase]. Biotinyl-5'-AMP + Apo-[carboxylase] <=> AMP + Holo-[carboxylase] (R05145, EC 6.3.4.15). Catalysed by BirA family transcriptional regulator, biotin operon repressor / biotin---[acetyl-CoA-carboxylase] ligase: AQ505_00300.
* Urea <=> HCO3-. Urea + 2 H2O <=> HCO3- + 2 Ammonia (R13420, EC 3.5.1.5). Catalysed by urease subunit alpha: ureC (AQ505_12000); urease subunit beta: AQ505_11995; urease subunit gamma: AQ505_11990.
* HCO3- <=> CO2. HCO3- + H+ <=> CO2 + H2O (R10092, EC 4.2.1.1). Catalysed by carbonic anhydrase: AQ505_16615, AQ505_23430.
* Starch <=> alpha-D-Glucose. Starch + H2O <=> D-Glucose + Starch (R01790, EC 3.2.1.3). Catalysed by glucan 1,4-alpha-glucosidase: AQ505_15075.
* Starch <=> Dextrin. Starch <=> Dextrin + Maltose (R02112, EC 3.2.1.1). Catalysed by alpha-amylase: AQ505_21370.
* Maltodextrin <=> Maltose. Maltodextrin + H2O <=> Maltose (R11262, EC 3.2.1.1). Catalysed by alpha-amylase: AQ505_21370.
* Maltose <=> D-Glucose. Maltose + H2O <=> 2 D-Glucose (R00028, EC 3.2.1.20). Catalysed by alpha-glucosidase: AQ505_04760.
* Maltose <=> D-Glucose. Maltose + Orthophosphate <=> D-Glucose + beta-D-Glucose 1-phosphate (R01555, EC 2.4.1.8). Catalysed by maltose phosphorylase: AQ505_23760.
* Tetrahydrobiopterin <=> 4a-Hydroxytetrahydrobiopterin. L-Phenylalanine + Tetrahydrobiopterin + Oxygen <=> L-Tyrosine + 4a-Hydroxytetrahydrobiopterin (R07211, EC 1.14.16.1). Catalysed by phenylalanine-4-hydroxylase: AQ505_04990.
* Tetrahydrobiopterin <=> 7,8-Dihydrobiopterin. Tetrahydrobiopterin + NADP+ <=> 7,8-Dihydrobiopterin + NADPH + H+ (R11765, EC 1.5.1.3). Catalysed by dihydrofolate reductase: AQ505_20900.
* O-Acetyl-L-serine <=> S-Sulfo-L-cysteine. O-Acetyl-L-serine + Thiosulfate <=> S-Sulfo-L-cysteine + Acetate (R03132, EC 2.5.1.144). Catalysed by S-sulfo-L-cysteine synthase (O-acetyl-L-serine-dependent): cysM (AQ505_18835).
* Naringenin 7-O-beta-D-glucoside <=> Naringin. Naringin + H2O <=> Naringenin 7-O-beta-D-glucoside + beta-L-Rhamnose (R13064, EC 3.2.1.40). Catalysed by alpha-L-rhamnosidase: AQ505_11515, AQ505_21990, AQ505_22000, AQ505_22005.
* Naringenin <=> Naringenin 7-O-beta-D-glucoside. Naringenin 7-O-beta-D-glucoside + H2O <=> Naringenin + beta-D-Glucose (R13081, EC 3.2.1.21). Catalysed by beta-glucosidase: AQ505_03360, AQ505_20120, AQ505_22095, AQ505_23215; beta-glucosidase: AQ505_23380.
* N-Acetylneuraminate <=> N-Acetyl-D-mannosamine. N-Acetylneuraminate <=> N-Acetyl-D-mannosamine + Pyruvate (R01811, EC 4.1.3.3). Catalysed by N-acetylneuraminate lyase: AQ505_14415.
* Tyramine <=> 4-Hydroxyphenylacetaldehyde. Tyramine + H2O + Oxygen <=> 4-Hydroxyphenylacetaldehyde + Ammonia + Hydrogen peroxide (R02382, EC 1.4.3.4). Catalysed by monoamine oxidase: AQ505_06010.
* (S)-4-Hydroxymandelonitrile <=> Dhurrin. Dhurrin + H2O <=> (S)-4-Hydroxymandelonitrile + beta-D-Glucose (R10035, EC 3.2.1.21). Catalysed by beta-glucosidase: AQ505_03360, AQ505_20120, AQ505_22095, AQ505_23215; beta-glucosidase: AQ505_23380.
* N-Acylsphingosine <=> Glucosylceramide. Glucosylceramide + H2O <=> D-Glucose + N-Acylsphingosine (R01498, EC 3.2.1.45). Catalysed by glucosylceramidase: AQ505_16550, AQ505_23220.
* Galactosylceramide <=> GM4. Galactosylceramide + N-Acetylneuraminate <=> GM4 + H2O (R04018, EC 3.2.1.18). Catalysed by sialidase-1: AQ505_14400.
* Galactosylceramide <=> Sulfatide. Sulfatide + H2O <=> Galactosylceramide + Sulfate (R04856, EC 3.1.6.8). Catalysed by arylsulfatase A: AQ505_03865.
* Reduced FMN <=> Prenylated FMNH2. Dimethylallyl phosphate + Reduced FMN <=> Prenylated FMNH2 + Orthophosphate (R11225, EC 2.5.1.129). Catalysed by flavin prenyltransferase: AQ505_06795.
* (GalNAc)2 (GlcA)1 (S)2 <=> DWA-2. G12336 + H2O <=> DWA-2 + N-Acetylgalactosamine 4-sulfate (R07825, EC 3.2.1.35). Catalysed by hyaluronoglucosaminidase: AQ505_01415.
* Dopamine <=> 3,4-Dihydroxyphenylacetaldehyde. Dopamine + H2O + Oxygen <=> 3,4-Dihydroxyphenylacetaldehyde + Ammonia + Hydrogen peroxide (R04300, EC 1.4.3.4). Catalysed by monoamine oxidase: AQ505_06010.
* 3-Methoxytyramine <=> 3-Methoxy-4-hydroxyphenylacetaldehyde. 3-Methoxytyramine + H2O + Oxygen <=> 3-Methoxy-4-hydroxyphenylacetaldehyde + Hydrogen peroxide + Ammonia (R04890, EC 1.4.3.4). Catalysed by monoamine oxidase: AQ505_06010.
* 5-Oxoproline <=> L-Glutamate. ATP + 5-Oxoproline + 2 H2O <=> ADP + Orthophosphate + L-Glutamate (R00251, EC 3.5.2.9). Catalysed by 5-oxoprolinase (ATP-hydrolysing) subunit A: AQ505_06605.
* Propanoate <=> Propanoyl-CoA. ATP + Propanoate + CoA <=> AMP + Diphosphate + Propanoyl-CoA (R00925, EC 6.2.1.1). Catalysed by acetyl-CoA synthetase: AQ505_03860.
* Propanoate <=> Propanoyl phosphate. ATP + Propanoate <=> ADP + Propanoyl phosphate (R01353, EC 2.7.2.1). Catalysed by acetate kinase: AQ505_12560, AQ505_17145.
* D-Tagatose 6-phosphate <=> D-Tagatose 1,6-bisphosphate. D-Tagatose 6-phosphate + ATP <=> D-Tagatose 1,6-bisphosphate + ADP (R03236, EC 2.7.1.11). Catalysed by 6-phosphofructokinase 1: AQ505_00285, AQ505_04895.
* D-Tagatose 6-phosphate <=> D-Tagatose 1,6-bisphosphate. CTP + D-Tagatose 6-phosphate <=> CDP + D-Tagatose 1,6-bisphosphate (R03237, EC 2.7.1.11). Catalysed by 6-phosphofructokinase 1: AQ505_00285, AQ505_04895.
* D-Tagatose 6-phosphate <=> D-Tagatose 1,6-bisphosphate. UTP + D-Tagatose 6-phosphate <=> UDP + D-Tagatose 1,6-bisphosphate (R03238, EC 2.7.1.11). Catalysed by 6-phosphofructokinase 1: AQ505_00285, AQ505_04895.
* D-Tagatose 6-phosphate <=> D-Tagatose 1,6-bisphosphate. ITP + D-Tagatose 6-phosphate <=> IDP + D-Tagatose 1,6-bisphosphate (R03239, EC 2.7.1.11). Catalysed by 6-phosphofructokinase 1: AQ505_00285, AQ505_04895.
* myo-Inositol 4-phosphate <=> myo-Inositol. myo-Inositol 4-phosphate + H2O <=> myo-Inositol + Orthophosphate (R01186, EC 3.1.3.25). Catalysed by myo-inositol-1(or 4)-monophosphatase: AQ505_06810.
* D-myo-Inositol 1,4,5-trisphosphate <=> 1D-myo-Inositol 1,3,4,5-tetrakisphosphate. 1D-myo-Inositol 1,3,4,5-tetrakisphosphate + H2O <=> D-myo-Inositol 1,4,5-trisphosphate + Orthophosphate (R03434, EC 3.1.3.62). Catalysed by multiple inositol-polyphosphate phosphatase / 2,3-bisphosphoglycerate 3-phosphatase: AQ505_13810.
* Agmatine <=> N-Carbamoylputrescine. Agmatine + H2O <=> N-Carbamoylputrescine + Ammonia (R01416, EC 3.5.3.12). Catalysed by agmatine deiminase: AQ505_23285.
* N-Carbamoylputrescine <=> Putrescine. N-Carbamoylputrescine + H2O <=> Putrescine + CO2 + Ammonia (R01152, EC 3.5.1.53). Catalysed by N-carbamoylputrescine amidase: AQ505_23290.
* 4-Aminobutyraldehyde <=> 4-Aminobutanoate. 4-Aminobutyraldehyde + NADP+ + H2O <=> 4-Aminobutanoate + NADPH + H+ (R01986, EC 1.2.1.3). Catalysed by aldehyde dehydrogenase (NAD+): AQ505_00595, AQ505_18645.
* 4-Aminobutyraldehyde <=> 4-Aminobutanoate. 4-Aminobutyraldehyde + NAD+ + H2O <=> 4-Aminobutanoate + NADH + H+ (R02549, EC 1.2.1.3). Catalysed by aldehyde dehydrogenase (NAD+): AQ505_00595, AQ505_18645.
* Putrescine <=> N-Acetylputrescine. Acetyl-CoA + Putrescine <=> CoA + N-Acetylputrescine (R01154, EC 2.3.1.57). Catalysed by diamine N-acetyltransferase: AQ505_09925.
* L-Noradrenaline <=> 3,4-Dihydroxymandelaldehyde. L-Noradrenaline + H2O + Oxygen <=> 3,4-Dihydroxymandelaldehyde + Ammonia + Hydrogen peroxide (R02532, EC 1.4.3.4). Catalysed by monoamine oxidase: AQ505_06010.
* 3,4-Dihydroxymandelaldehyde <=> L-Adrenaline. L-Adrenaline + H2O + Oxygen <=> 3,4-Dihydroxymandelaldehyde + Methylamine + Hydrogen peroxide (R02919, EC 1.4.3.4). Catalysed by monoamine oxidase: AQ505_06010.
* L-Metanephrine <=> 3-Methoxy-4-hydroxyphenylglycolaldehyde. L-Metanephrine + H2O + Oxygen <=> 3-Methoxy-4-hydroxyphenylglycolaldehyde + Hydrogen peroxide + Methylamine (R04894, EC 1.4.3.4). Catalysed by monoamine oxidase: AQ505_06010.
* 3,4-Dihydroxymandelaldehyde <=> 3,4-Dihydroxyphenylethyleneglycol. 3,4-Dihydroxyphenylethyleneglycol + NAD+ <=> 3,4-Dihydroxymandelaldehyde + NADH + H+ (R04880, EC 1.1.1.1). Catalysed by alcohol dehydrogenase, propanol-preferring: AQ505_05680.
* L-Normetanephrine <=> 3-Methoxy-4-hydroxyphenylglycolaldehyde. L-Normetanephrine + H2O + Oxygen <=> 3-Methoxy-4-hydroxyphenylglycolaldehyde + Ammonia + Hydrogen peroxide (R04893, EC 1.4.3.4). Catalysed by monoamine oxidase: AQ505_06010.
* L-Glutamate 5-semialdehyde <=> L-Glutamate. L-Glutamate 5-semialdehyde + NAD+ + H2O <=> L-Glutamate + NADH + H+ (R00245, EC 1.2.1.88). Catalysed by 1-pyrroline-5-carboxylate dehydrogenase: AQ505_23425.
* 3'-Phosphoadenylyl sulfate <=> Adenylyl sulfate. 3'-Phosphoadenylyl sulfate + H2O <=> Adenylyl sulfate + Orthophosphate (R00508, EC 3.1.3.7). Catalysed by bifunctional oligoribonuclease and PAP phosphatase NrnA: AQ505_23880.
* Lactose <=> alpha-D-Glucose + D-Galactose. Lactose + H2O <=> alpha-D-Glucose + D-Galactose (R01678, EC 3.2.1.23). Catalysed by beta-galactosidase: AQ505_07290, AQ505_08265, AQ505_13660, AQ505_15280, AQ505_15310, AQ505_16180, AQ505_21150, AQ505_22950, AQ505_24435.
* Raffinose <=> Sucrose. Raffinose + H2O <=> D-Galactose + Sucrose (R01103, EC 3.2.1.22). Catalysed by alpha-galactosidase: AQ505_11245, AQ505_15485, AQ505_15490, AQ505_15675, AQ505_17305.
* Melibiose <=> D-Glucose. Melibiose + H2O <=> D-Galactose + D-Glucose (R01101, EC 3.2.1.22). Catalysed by alpha-galactosidase: AQ505_11245, AQ505_15485, AQ505_15490, AQ505_15675, AQ505_17305.
* D-Gal alpha 1->6D-Gal alpha 1->6D-Glucose <=> D-Galactose. D-Gal alpha 1->6D-Gal alpha 1->6D-Glucose + H2O <=> D-Galactose + Melibiose (R05549, EC 3.2.1.22). Catalysed by alpha-galactosidase: AQ505_11245, AQ505_15485, AQ505_15490, AQ505_15675, AQ505_17305.
* Raffinose <=> Stachyose. Stachyose + H2O <=> Raffinose + D-Galactose (R03634, EC 3.2.1.22). Catalysed by alpha-galactosidase: AQ505_11245, AQ505_15485, AQ505_15490, AQ505_15675, AQ505_17305.
* sn-Glycerol 3-phosphate <=> Glycerone phosphate. sn-Glycerol 3-phosphate + NAD+ <=> Glycerone phosphate + NADH + H+ (R00842, EC 1.1.1.94). Catalysed by glycerol-3-phosphate dehydrogenase (NAD(P)+): AQ505_23350.
* sn-Glycerol 3-phosphate <=> Glycerone phosphate. sn-Glycerol 3-phosphate + NADP+ <=> Glycerone phosphate + NADPH + H+ (R00844, EC 1.1.1.94). Catalysed by glycerol-3-phosphate dehydrogenase (NAD(P)+): AQ505_23350.
* sn-Glycerol 3-phosphate <=> Glycerol. ATP + Glycerol <=> ADP + sn-Glycerol 3-phosphate (R00847, EC 2.7.1.30). Catalysed by glycerol kinase: glpK (AQ505_11885).
* sn-Glycerol 3-phosphate <=> Glycerone phosphate. sn-Glycerol 3-phosphate + FAD <=> Glycerone phosphate + FADH2 (R00848, EC 1.1.5.3). Catalysed by glycerol-3-phosphate dehydrogenase: AQ505_11880.
* sn-Glycerol 3-phosphate <=> 1-Acyl-sn-glycerol 3-phosphate. Acyl phosphate + sn-Glycerol 3-phosphate <=> 1-Acyl-sn-glycerol 3-phosphate + Orthophosphate (R12241, EC 2.3.1.275). Catalysed by acyl phosphate:glycerol-3-phosphate acyltransferase: AQ505_21685.
* 1,2-Diacyl-sn-glycerol <=> Phosphatidate. ATP + 1,2-Diacyl-sn-glycerol <=> ADP + Phosphatidate (R02240, EC 2.7.1.107). Catalysed by diacylglycerol kinase (ATP): AQ505_01150.
* N-Acetyl-D-glucosamine 6-phosphate <=> D-Glucosamine 6-phosphate. N-Acetyl-D-glucosamine 6-phosphate + H2O <=> D-Glucosamine 6-phosphate + Acetate (R02059, EC 3.5.1.25). Catalysed by N-acetylglucosamine-6-phosphate deacetylase: AQ505_06555, AQ505_25565.
* N-Acetyl-D-glucosamine 6-phosphate <=> N-Acetylmuramic acid 6-phosphate. (R)-Lactate + N-Acetyl-D-glucosamine 6-phosphate <=> N-Acetylmuramic acid 6-phosphate + H2O (R08555, EC 4.2.1.126). Catalysed by N-acetylmuramic acid 6-phosphate etherase: AQ505_02580.

This pathway is Metabolic pathways - Pedobacter sp. PACM 27299.
KEGG pathway pep01100
